SRR9206196.asm1 (Gibbons-Lab/2021_microbiome_course_data): genome-scale metabolic model of an organism or community that the file does not name
File SRR9206196.asm1.xml.gz in the GitHub repository Gibbons-Lab/2021_microbiome_course_data.
Description: This model was built with CarveMe version 1.5.1

The model has 2003 reactions, 1245 metabolites and 520 genes. Metabolites by compartment: cytosol 832, periplasm 215, extracellular space 198.
The model file names no subsystems; reactions are grouped by the subsystem or pathway that their identifiers have in BiGG, VMH, KEGG or MetaCyc, so a group may be only a fragment of its pathway.

Subsystems (reactions, genes):
- Exchange and demand reactions: 191, 0
- Transport, Inner Membrane: 153, 46
- Transport: 104, 55
- Nucleotide Salvage Pathway: 102, 45
- Alternate Carbon Metabolism: 94, 75
- Glycerophospholipid metabolism: 94, 12
- Cofactor and Prosthetic Group Biosynthesis: 90, 77
- PHAs Metabolism: 70, 3
- Transport, Outer Membrane Porin: 66, 2
- Inorganic Ion Transport and Metabolism: 51, 35
- Cell Envelope Biosynthesis: 46, 28
- Nucleotide Metabolism: 46, 18
- Transport, extracellular: 32, 20
- Amino Acid Metabolism: 30, 20
- Glycolysis / Gluconeogenesis: 29, 36
- Purine and Pyrimidine Biosynthesis: 28, 28
- Reactions with no subsystem: 27, 21
- Arginine and proline metabolism: 26, 21
- Murein Recycling: 23, 10
- Methionine Metabolism: 23, 12
- Oxidative Phosphorylation: 23, 26
- Transport, Outer Membrane: 22, 7
- Histidine metabolism: 21, 15
- Pyruvate metabolism: 20, 24
- Valine, leucine, and isoleucine metabolism: 20, 15
- Pyrimidine metabolism: 19, 5
- Tyrosine, Tryptophan, and Phenylalanine Metabolism: 19, 16
- Butanoate metabolism: 17, 12
- Membrane Lipid Metabolism: 16, 9
- Folate Metabolism: 16, 15
- Transport, solvent extrusion: 16, 7
- Threonine and Lysine Metabolism: 16, 21
- Fatty Acid Metabolism: 16, 6
- Cysteine Metabolism: 15, 15
- Cofactor and Prosthetic Group Metabolism: 15, 19
- Glycine and Serine Metabolism: 14, 15
- Amino acids and related molecules: 13, 12
- Citric Acid Cycle: 12, 12
- Pentose phosphate pathway: 12, 10
- Xenobiotic tolerance: 11, 3
- Nucleotides and nucleic acids: 10, 6
- ATP-driven transport: 10, 4
- Starch and sucrose metabolism: 10, 11
- Alanine and Aspartate Metabolism: 9, 10
- Central Metabolism: 8, 12
- Purine metabolism: 8, 5
- Polyprenyl Metabolism: 8, 4
- Glutamate metabolism: 8, 10
- Murein Biosynthesis: 8, 5
- Metabolite Repair: 8, 1
- Lysine biosynthesis: 7, 6
- Glycine, serine and threonine metabolism: 7, 9
- NAD Metabolism: 7, 6
- Lipid Metabolism: 7, 4
- Fructose and mannose metabolism: 6, 4
- Carbohydrates and related molecules: 6, 4
- Folate biosynthesis: 6, 3
- Valine, leucine and isoleucine degradation: 6, 3
- Iron uptake and metabolism: 6, 4
- Lipids: 5, 6
- Fatty Acid Degradation: 5, 6
- Nucleotides: 5, 2
- Transport, ABC system: 5, 5
- Nitrogen metabolism: 5, 4
- Methylglyoxal Metabolism: 5, 7
- Aromatic Compound degradation: 5, 2
- Fatty acid activation: 5, 5
- Anaplerotic Reactions: 5, 5
- Propanoate metabolism: 4, 2
- Selenoamino acid metabolism: 4, 3
- Energy Production and Conversion: 4, 3
- Alginate biosynthesis: 4, 2
- Pyrimidine catabolism: 4, 2
- Heavy Metal Tolerance: 4, 2
- Redox Metabolism: 4, 4
- Galactose metabolism: 4, 3
- Glyoxylate and dicarboxylate metabolism: 4, 4
- Fatty acid synthesis: 4, 6
- Terpenoid backbone biosynthesis: 4, 3
- Xylan Metabolism: 4, 2
- Carbohydrate Metabolism: 3, 2
- Pentose and glucuronate interconversions: 3, 2
- Amino acid metabolism: Valine, Leucine and Isoleucine biosynthesis: 3, 2
- Riboflavin metabolism: 3, 4
- Purine metabolism (De novo): 3, 4
- Sulfur metabolism: 3, 1
- Nicotinate and nicotinamide metabolism: 3, 1
- Secondary transporters: 3, 3
- Alternate Carbon and Nitrogen source, D Amino acids Metabolism: 3, 1
- One carbon pool by folate: 3, 5
- Stickland Reaction: 3, 2
- Channel-type facilitator: 3, 6
- Cell Wall/Membrane/Envelope Metabolism: 3, 3
- TCA cycle: 3, 5
- Pantothenate and CoA biosynthesis: 2, 2
- Transport of unknown mechanism: 2, 0
- beta-Alanine metabolism: 2, 3
- Phenylalanine, tyrosine and tryptophan biosynthesis: 2, 2
- ROS Detoxification: 2, 3
- Energy Metabolism: 2, 3
- Glucan Metabolism: 2, 2
- Mannan Metabolism: 2, 1
- Biomass and maintenance functions: 2, 2
- Gluconeogenesis: 2, 1
- Aminosugar metabolism: 2, 3
- Alternate Carbon: 1, 1
- Urea cycle and metabolism of amino groups: 1, 0
- PHB byosynthesis: 1, 1
- Aminosugars metabolism: 1, 0
- Alternate Carbon, Butanediol Metabolism: 1, 1
- Amino acid metabolism: Cysteine and Methionine metabolism: 1, 1
- IMP Biosynthesis: 1, 2
- Glycerolipid metabolism: 1, 3
- Ubiquinone Biosynthesis: 1, 1
- Cofactor and Prosthetic Group Biosynthesis, Pantothenate and CoA Biosynthesis: 1, 1
- Urea cycle/amino group metabolism: 1, 1
- Cell Envelope Biosynthesis, Cellulose Metabolism: 1, 1
- Other Amino Acid Metabolism: 1, 2
- Other function: 1, 1
- Membrane bioenergetics: 1, 2
- Cholesterol metabolism: 1, 3
- Alternate Carbon, Ascorbate and Aldarate Metabolism: 1, 0
- Putative Transporters: 1, 1
- Glyoxylate Metabolism: 1, 1
- Photorespiration/Glyoxylate Degredation: 1, 1
- Glutathione metabolism: 1, 2
- Teichoic acid biosynthesis: 1, 1
- Sulfite metabolism: 1, 0
- Citrate cycle (TCA cycle): 1, 1
- Fatty acid elongation: 1, 5
- Laminarine Metabolism: 1, 2
- Lysine metabolism: 1, 1
- Cofactor and Prosthetic Group Biosynthesis, Terpenoid backbone biosynthesis: 1, 1
- Inositol phosphate metabolism: 1, 0
- Cofactor biosynthesis: Folate biosynthesis: 1, 2
- Other: 1, 0
- Nitrite metabolism: 1, 1
- Ubiquinone and other terpenoid-quinone biosynthesis: 1, 0
- Vitamin B6 metabolism: 1, 0
- Aromatic Compounds Degradation, Phenylacetyl CoA Catabolom: 1, 0
- Vitamins and Cofactor Biosynthesis: 1, 1
- CoA Biosynthesis: 1, 1
- Translation: 1, 1
- PEP-dependent transporter: 1, 1
- Glycogen and sucrose metabolism: 1, 1
- Thiamine metabolism: 1, 0
- Tryptophan metabolism: 1, 2
- Peptidoglycan Metabolism: 1, 1

Biomass reaction Biomass reaction: 0.000223 10-Formyltetrahydrofolate + 0.513689 L-Alanine + 0.000223 S-Adenosyl-L-methionine + 0.295792 L-Arginine + 0.241055 L-Asparagine + 0.241055 L-Aspartate + 54.1248 ATP + 0.005205 Calcium + 0.005205 Chloride + 0.000576 Coenzyme A + 0.0001 Co2+ + 0.133508 CTP + 0.000709 Copper + 0.09158 L-Cysteine + 0.026166 DATP + 0.027017 DCTP + 0.027017 DGTP + 0.026166 DTTP + 0.000223 Flavin adenine dinucleotide oxidized + 0.006715 Fe2+ + 0.007808 Iron (Fe3+) + 0.26316 L-Glutamine + 0.26316 L-Glutamate + 0.612638 Glycine + 0.215096 GTP + 48.6015 H2O + 0.094738 L-Histidine + 0.290529 L-Isoleucine + 0.195193 Potassium + 0.450531 L-Leucine + 0.343161 L-Lysine + 0.153686 L-Methionine + 0.008675 Magnesium + 0.000223 5,10-Methylenetetrahydrofolate + 0.000691 Manganese + 0.0001 Menaquinol 8 + 0.001831 Nicotinamide adenine dinucleotide + 0.000447 Nicotinamide adenine dinucleotide phosphate + 0.185265 L-Phenylalanine + 0.221055 L-Proline + 0.000223 Pyridoxal 5'-phosphate + 0.000223 Riboflavin C17H20N4O6 + 0.215792 L-Serine + 0.004338 Sulfate + 0.000223 5,6,7,8-Tetrahydrofolate + 0.000223 Thiamine diphosphate + 0.253687 L-Threonine + 0.056843 L-Tryptophan + 0.137896 L-Tyrosine + 0.1 Undecaprenyl-diphospho-N-acetylmuramoyl-(N-acetylglucosamine)-L-ala-D-glu-meso-2,6-diaminopimeloyl-D-ala-D-ala + 0.144104 UTP + 0.423162 L-Valine + 0.000341 Zinc => 53.95 ADP + 53.95 H+ + 53.9457 Phosphate + 0.773903 Diphosphate